Cofactor and Prosthetic Group Biosynthesis in an organism or community that the file does not name (part 2 of 2)
Subsystem of iSbBS512_1146 (pascalaldo/bigg_models_data), a genome-scale metabolic model of an organism or community that the file does not name. It holds 214 reactions and 165 genes.
The model file names no subsystems; reactions are grouped by the subsystem or pathway that their identifiers have in BiGG, VMH, KEGG or MetaCyc, so a group may be only a fragment of its pathway.

- cyclic pyranopterin monophosphate + Cu2+ + 2 MoaD Protein with thiocarboxylate -> 5 H+ + 2 MoaD Protein with carboxylate + molybdopterin in the cytosol. molybdopterin synthase, encoded by SbBS512_E2568 and SbBS512_E2567.
- ATP + H+ + MoaD Protein with carboxylate -> MoaD Protein with bound AMP + Diphosphate in the cytosol. molybdopterin synthase sulfurylase, encoded by SbBS512_E2522.
- IscS with bound sulfur + MoaD Protein with bound AMP + NADH -> AMP + IscS sulfur acceptor protein + MoaD Protein with thiocarboxylate + NAD+ in the cytosol. MoaD sulfuration (nadh, assumed), encoded by SbBS512_E2905 and SbBS512_E2568.
- L-Cysteine + IscS sulfur acceptor protein -> L-Alanine + IscS with bound sulfur in the cytosol. ISC Cysteine desulfuration, encoded by SbBS512_E2905.
- L-Alanine + Pimeloyl-[acyl-carrier protein] -> 8-Amino-7-oxononanoate + acyl carrier protein + CO2 in the cytosol. 8-amino-7-oxononanoate synthase (EC 2.3.1.47), encoded by SbBS512_E2576.
- 8-Amino-7-oxononanoate + S-Adenosyl-L-methionine <-> S-Adenosyl-4-methylthio-2-oxobutanoate + 7,8-Diaminononanoate in the cytosol. adenosylmethionine-8-amino-7-oxononanoate transaminase (EC 2.6.1.62), encoded by SbBS512_E2578.
- ATP + CO2 + 7,8-Diaminononanoate -> ADP + Dethiobiotin + 3 H+ + Phosphate in the cytosol. dethiobiotin synthase (EC 6.3.3.3), encoded by SbBS512_E2574.
- [2Fe-2S] iron-sulfur cluster + S-Adenosyl-L-methionine + Dethiobiotin -> [2Fe-1S] desulfurated iron-sulfur cluster + Biotin + 5'-Deoxyadenosine + H+ + L-Methionine in the cytosol. Biotin synthase, encoded by SbBS512_E2577.
- [2Fe-1S] desulfurated iron-sulfur cluster + IscS with bound sulfur + IscU scaffold protein -> 4 H+ + IscS sulfur acceptor protein + IscU with bound [2Fe-2S] cluster in the cytosol. ISC [2Fe-2S] regeneration, encoded by SbBS512_E2905 and SbBS512_E2904.
- FADH2 + 2 Fe2+ + 2 IscS with bound sulfur + IscU with bound [2Fe-2S] cluster -> FAD + 6 H+ + 2 IscS sulfur acceptor protein + IscU with two bound [2Fe-2S] clusters in the cytosol. ISC [2Fe-2S] Synthesis II, encoded by SbBS512_E4266 and SbBS512_E2905 and SbBS512_E2904.
- FADH2 + 2 H+ + IscU with two bound [2Fe-2S] clusters -> FAD + IscU with bound [4Fe-4S] cluster in the cytosol. ISC [4Fe-4S] Reduction, encoded by SbBS512_E2904.
- 4 H+ + IscU with bound [4Fe-4S] cluster -> [4Fe-4S] iron-sulfur cluster + IscU scaffold protein in the cytosol. ISC [4Fe-4S] Transfer, encoded by SbBS512_E2903 and SbBS512_E2904.
- 2 [4Fe-4S] iron-sulfur cluster + Hydrogen peroxide + 2 H+ -> 2 [3Fe-4S] damaged iron-sulfur cluster + 2 Fe3+ + 2 H2O in the cytosol. iron-sulfur cluster damage (peroxide, spontaneous), spontaneous (no gene).
- [3Fe-4S] damaged iron-sulfur cluster + Fe2+ -> [4Fe-4S] iron-sulfur cluster in the cytosol. iron-sulfur cluster repair, encoded by SbBS512_E4750.
- 2 [4Fe-4S] iron-sulfur cluster + 2 H+ + 2 Nitric oxide -> 2 [3Fe-4S] damaged iron-sulfur cluster + 2 Fe3+ + H2O + Nitrous oxide in the cytosol. iron-sulfur cluster damage (nitrous oxide, spontaneous), spontaneous (no gene).
- FADH2 + 2 Fe3+ -> FAD + 2 Fe2+ + 2 H+ in the cytosol. Fe(III) reduction, encoded by SbBS512_E4314.
- FADH2 + 2 Fe2+ + 2 IscS with bound sulfur + IscU scaffold protein -> FAD + 6 H+ + 2 IscS sulfur acceptor protein + IscU with bound [2Fe-2S] cluster in the cytosol. ISC [2Fe-2S] Synthesis, encoded by SbBS512_E4266 and SbBS512_E2905 and SbBS512_E2904.
- 4 H+ + IscU with bound [2Fe-2S] cluster -> [2Fe-2S] iron-sulfur cluster + IscU scaffold protein in the cytosol. ISC [2Fe-2S] Transfer, encoded by SbBS512_E2903 and SbBS512_E2904.
- [4Fe-4S] iron-sulfur cluster + 2 S-Adenosyl-L-methionine + H+ + NAD+ + octanoate (protein bound) -> [2Fe-2S] iron-sulfur cluster + 2 5'-Deoxyadenosine + 2 Fe2+ + lipoate (protein bound) + 2 L-Methionine + NADH in the cytosol. Lipoate synthase, encoded by SbBS512_E0542.
- ATP + H+ + molybdopterin -> adenylated molybdopterin + Diphosphate in the cytosol. molybdopterin adenylyltransferase (EC 2.7.7.75), encoded by SbBS512_E0009.
- molybdenum cofactor + adenylated molybdopterin -> AMP + bis-molybdenum cofactor + Cu2+ in the cytosol. bis-molybdenum cofactor synthase, encoded by SbBS512_E2521.
- bis-molybdenum cofactor + GTP + H+ -> bis-molybdopterin mono-guanine dinucleotide + Diphosphate in the cytosol. bis-molybdopterin guanine dinucleotide synthase (single GDP), encoded by SbBS512_E4329 or (SbBS512_E4329 and SbBS512_E4328).
- bis-molybdopterin mono-guanine dinucleotide + GTP + H+ -> bis-molybdopterin guanine dinucleotide + Diphosphate in the cytosol. bis-molybdopterin guanine dinucleotide synthase, encoded by SbBS512_E4329 or (SbBS512_E4329 and SbBS512_E4328).
- adenylated molybdopterin + tungsten binding cofactor -> AMP + tungsten bispterin cofactor + Cu2+ in the cytosol. tungsten bispterin cofactor synthase, encoded by SbBS512_E2521.
- tungsten bispterin cofactor + GTP + H+ -> tungsten bispterin cofactor mono-guanine dinucleotide + Diphosphate in the cytosol. tungsten bispterin guanine dinucleotide synthase (single GDP), encoded by SbBS512_E4329 or (SbBS512_E4329 and SbBS512_E4328).
- tungsten bispterin cofactor mono-guanine dinucleotide + GTP + H+ -> tungsten bispterin cofactor guanine dinucleotide + Diphosphate in the cytosol. tungsten bispterin guanine dinucleotide synthase, encoded by SbBS512_E4329 or (SbBS512_E4329 and SbBS512_E4328).
- 2 H+ + Molybdate + adenylated molybdopterin -> AMP + Cu2+ + H2O + molybdenum cofactor in the cytosol. molybdenum cofactor synthase, encoded by SbBS512_E2521.
- GTP + H+ + molybdenum cofactor -> molybdopterin guanine dinucleotide + Diphosphate in the cytosol. molybdopterin guanine dinucleotide synthase, encoded by SbBS512_E4329 or (SbBS512_E4329 and SbBS512_E4328).
- 2 H+ + adenylated molybdopterin + tungstate -> AMP + Cu2+ + H2O + tungsten binding cofactor in the cytosol. tungsten pterin cofactor synthase, encoded by SbBS512_E2521.
- D-Ribulose 5-phosphate -> 3,4-dihydroxy-2-butanone 4-phosphate + Formate + H+ in the cytosol. 3,4-Dihydroxy-2-butanone-4-phosphate synthase (EC 4.1.99.12), encoded by SbBS512_E3476.
- 4-(1-D-Ribitylamino)-5-aminouracil + 3,4-dihydroxy-2-butanone 4-phosphate -> 6,7-Dimethyl-8-(1-D-ribityl)lumazine + 2 H2O + Phosphate in the cytosol. riboflavin synthase (EC 2.5.1.78, 2.5.1.9), encoded by SbBS512_E1860.
- 2 6,7-Dimethyl-8-(1-D-ribityl)lumazine -> 4-(1-D-Ribitylamino)-5-aminouracil + Riboflavin in the cytosol. riboflavin synthase (EC 2.5.1.9), encoded by SbBS512_E0336.
- H+ + NADPH + Riboflavin -> NADP+ + Reduced riboflavin in the cytosol. flavin reductase (EC 1.5.1.30, 1.5.1.41), encoded by SbBS512_E4314 or (SbBS512_E3112 and SbBS512_E3111).
- H+ + NADH + Riboflavin -> NAD+ + Reduced riboflavin in the cytosol. flavin reductase (NAD) (EC 1.5.1.36, 1.5.1.41), encoded by SbBS512_E4314.
- ATP + Riboflavin -> ADP + FMN + H+ in the cytosol. riboflavin kinase (EC 2.7.1.26), encoded by SbBS512_E0029.
- ATP + FMN + H+ -> FAD + Diphosphate in the cytosol. FMN adenylyltransferase (EC 2.7.7.2), encoded by SbBS512_E0029.
- FMN + H+ + NADH -> Reduced FMN + NAD+ in the cytosol. FMN reductase (EC 1.5.1.-, 1.5.1.36, 1.5.1.39), encoded by SbBS512_E2381 or SbBS512_E4314.
- FMN + H+ + NADPH -> Reduced FMN + NADP+ in the cytosol. FMN reductase (EC 1.5.1.-, 1.5.1.38, 1.5.1.39), encoded by SbBS512_E4314 or SbBS512_E2381 or (SbBS512_E3112 and SbBS512_E3111).
- 2,3-dihydroxybenzoylserine + H2O -> 2,3-Dihydroxybenzoate + L-Serine in the cytosol. 2,3-dihydroxybenzoylserine hydrolase, no gene assigned.
- 2,3-Dihydro-2,3-dihydroxybenzoate + NAD+ <-> 2,3-Dihydroxybenzoate + H+ + NADH in the cytosol. 2,3-dihydro-2,3-dihydroxybenzoate dehydrogenase (EC 1.3.1.28), encoded by SbBS512_E0498.
- 2,3-Dihydroxybenzoate + ATP + H+ -> (2,3-Dihydroxybenzoyl)adenylate + Diphosphate in the cytosol. 2,3-dihydroxybenzoate adenylate synthase (EC 2.7.7.58), encoded by SbBS512_E0496.
- 3 (2,3-Dihydroxybenzoyl)adenylate + 3 L-seryl-AMP -> 6 AMP + Enterochelin + 9 H+ in the cytosol. enterochelin synthase, encoded by SbBS512_E0484.
- ATP + H+ + L-Serine <-> Diphosphate + L-seryl-AMP in the cytosol. (L-seryl)adenylate synthase, encoded by SbBS512_E0488.
- D-Erythrose 4-phosphate + H2O + NAD+ <-> 4-Phospho-D-erythronate + 2 H+ + NADH in the cytosol. Erythrose 4-phosphate dehydrogenase (EC 1.2.1.72), encoded by SbBS512_E3352 or SbBS512_E2026.
- 4-Phospho-D-erythronate + NAD+ <-> H+ + NADH + 2-Oxo-3-hydroxy-4-phosphobutanoate in the cytosol. Erythronate 4-phosphate (4per) dehydrogenase (EC 1.1.1.290), encoded by SbBS512_E2698.
- FAD + H+ + NADH -> FADH2 + NAD+ in the cytosol. FAD reductase (EC 1.5.1.36, 1.5.1.37, 1.5.1.45), encoded by SbBS512_E4314.
- FAD + H+ + NADPH -> FADH2 + NADP+ in the cytosol. FAD reductase (EC 1.5.1.30, 1.5.1.45), encoded by SbBS512_E3112 and SbBS512_E3111.
- ATP + GDP -> AMP + H+ + Guanosine 3',5'-bis(diphosphate) in the cytosol. GDP diphosphokinase (EC 2.7.6.5), encoded by SbBS512_E3089 or SbBS512_E4101.
- H2O + Guanosine 3',5'-bis(diphosphate) -> GDP + Diphosphate in the cytosol. guanosine-3',5'-bis(diphosphate) 3'-diphosphatase (EC 3.1.7.2), encoded by SbBS512_E4101.
- Reduced glutathione + H2O -> Cys-Gly + L-Glutamate in the periplasm. glutathione hydralase (periplasmic) (EC 3.4.19, 3.4.19.13), encoded by ggt.
- GTP + H2O -> 2-Amino-4-hydroxy-6-(erythro-1,2,3-trihydroxypropyl)dihydropteridine triphosphate + Formate + H+ in the cytosol. GTP cyclohydrolase I (EC 3.5.4.16), encoded by SbBS512_E0813.
- 2-Amino-4-hydroxy-6-(erythro-1,2,3-trihydroxypropyl)dihydropteridine triphosphate + H2O -> Acetaldehyde + 6-carboxy-5,6,7,8-tetrahydropterin + H+ + Inorganic triphosphate in the cytosol. 6-carboxy-5,6,7,8-tetrahydropterin synthase (EC 4.1.2.50), encoded by SbBS512_E3108.
- 6-carboxy-5,6,7,8-tetrahydropterin + H+ -> 7-deaza-7-carboxyguanine + Ammonium in the cytosol. 7-deaza-7-carboxyguanine synthase (EC 4.3.99.3), no gene assigned.
- ATP + 7-deaza-7-carboxyguanine + Ammonium -> ADP + H2O + H+ + Phosphate + 7-cyano-7-carbaguanine in the cytosol. 7-cyano-7-carbaguanine synthase (EC 6.3.4.20), encoded by SbBS512_E0367.
- 3 H+ + 2 NADPH + 7-cyano-7-carbaguanine -> 2 NADP+ + 7-aminomethyl-7-deazaguanine in the cytosol. 7-cyano-7-deazaguanine reductase (EC 1.7.1.13), encoded by SbBS512_E3078.
- 2-Amino-4-hydroxy-6-(erythro-1,2,3-trihydroxypropyl)dihydropteridine triphosphate <-> dihydromonapterin-triphosphate in the cytosol. dihydroneopterin triphosphate 2'-epimerase (EC 5.1.99.), encoded by SbBS512_E2679.
- 2-Amino-4-hydroxy-6-(erythro-1,2,3-trihydroxypropyl)dihydropteridine triphosphate + H2O -> Dihydroneopterin monophosphate + H+ + Diphosphate in the cytosol. Dihydroneopterin triphosphate pyrophosphatase (EC 3.6.1.67), encoded by SbBS512_E0093 or SbBS512_E1107.
- Dihydroneopterin monophosphate + H2O -> Dihydroneopterin + Phosphate in the cytosol. Dihydroneopterin monophosphate dephosphorylase (EC 3.6.1, 3.6.1.-), no gene assigned.
- Dihydroneopterin <-> 6-hydroxymethyl dihydropterin + Glycolaldehyde in the cytosol. dihydroneopterin aldolase reversible (EC 4.1.2.25), encoded by SbBS512_E3489.
- 6-hydroxymethyl dihydropterin + ATP -> 6-hydroxymethyl-dihydropterin pyrophosphate + AMP + H+ in the cytosol. 6-hydroxymethyl-dihydropterin pyrophosphokinase (EC 2.7.6.3), encoded by SbBS512_E0133.
- Dihydroneopterin <-> Dihydromonapterin in the cytosol. Dihydroneopterin epimerase, encoded by SbBS512_E3489.
- Dihydromonapterin + H+ + NADPH -> NADP+ + Tetrahydromonapterin in the cytosol. Dihydromonapterin reductase, encoded by SbBS512_E1793.
- GTP + 3 H2O -> 2,5-Diamino-6-(ribosylamino)-4-(3H)-pyrimidinone 5'-phosphate + Formate + 2 H+ + Diphosphate in the cytosol. GTP cyclohydrolase II (25drapp) (EC 3.5.4.25), encoded by SbBS512_E1505.
- 2,5-Diamino-6-(ribosylamino)-4-(3H)-pyrimidinone 5'-phosphate + H2O + H+ -> 5-Amino-6-(5'-phosphoribosylamino)uracil + Ammonium in the cytosol. diaminohydroxyphosphoribosylaminopryrimidine deaminase (25drapp) (EC 3.5.4.26), encoded by SbBS512_E0335.
- 5-Amino-6-(5'-phosphoribosylamino)uracil + H+ + NADPH -> 5-Amino-6-(5'-phosphoribitylamino)uracil + NADP+ in the cytosol. 5-amino-6-(5-phosphoribosylamino)uracil reductase (EC 1.1.1.193), encoded by SbBS512_E0335.
- 5-Amino-6-(5'-phosphoribitylamino)uracil + H2O -> 4-(1-D-Ribitylamino)-5-aminouracil + Phosphate in the cytosol. pyrimidine phosphatase (EC 3.1.3.-, 3.1.3.104), no gene assigned.
- ATP + GTP -> AMP + Guanosine 3'-diphosphate 5'-triphosphate + H+ in the cytosol. GTP diphosphokinase (EC 2.7.6.5), encoded by SbBS512_E3089.
- Guanosine 3'-diphosphate 5'-triphosphate + H2O -> GTP + Diphosphate in the cytosol. guanosine 3'-diphosphate 5'-triphosphate 3'-diphosphatase (EC 3.1.7.2), encoded by SbBS512_E4101.
- Guanosine 3'-diphosphate 5'-triphosphate + H2O -> H+ + Phosphate + Guanosine 3',5'-bis(diphosphate) in the cytosol. guanosine-5'-triphosphate,3'-diphosphate diphosphatase (EC 3.6.1.11, 3.6.1.40), encoded by SbBS512_E4142.
- 4-Methyl-5-(2-hydroxyethyl)-thiazole + ATP -> 4-Methyl-5-(2-phosphoethyl)-thiazole + ADP + H+ in the cytosol. hydroxyethylthiazole kinase (EC 2.7.1.50), encoded by SbBS512_E1134.
- 4-Amino-5-hydroxymethyl-2-methylpyrimidine + ATP -> 4-Amino-2-methyl-5-phosphomethylpyrimidine + ADP + H+ in the cytosol. hydroxymethylpyrimidine kinase (ATP) (EC 2.7.1.49), encoded by SbBS512_E1135 or SbBS512_E2791.
- chorismate <-> Isochorismate in the cytosol. isochorismate synthase (EC 5.4.4.2), encoded by SbBS512_E2644.
- H2O + Isochorismate -> 2,3-Dihydro-2,3-dihydroxybenzoate + Pyruvate in the cytosol. isochorismatase (EC 3.3.2.1), encoded by SbBS512_E0497.
- ATP + Lipoate -> lipoyl-AMP + Diphosphate in the cytosol. Lipoate-ATP adenylate transferase (EC 2.7.7.63, 6.3.1.20), encoded by SbBS512_E4933.
- lipoyl-AMP -> AMP + lipoate (protein bound) in the cytosol. Lipoyl-adenylate protein ligase, encoded by SbBS512_E4933.
- H+ + Octanoyl-ACP (n-C8:0ACP) -> acyl carrier protein + octanoate (protein bound) in the cytosol. Lipoyl(octanoyl) transferase, encoded by SbBS512_E0621.
- S-Adenosyl-L-methionine + Malonyl-CoA -> S-Adenosyl-L-homocysteine + malonyl-CoA methyl ester in the cytosol. Malonyl-CoA methyltransferase, encoded by SbBS512_E2575.
- H+ + Malonyl-[acyl-carrier protein] + malonyl-CoA methyl ester -> CO2 + CoA + 3-Oxo-glutaryl-[acyl-carrier protein] methyl ester in the cytosol. 3-Oxo-glutaryl-[ACP] methyl ester synthase, encoded by SbBS512_E2233.
- H+ + NADPH + 3-Oxo-glutaryl-[acyl-carrier protein] methyl ester -> 3-Hydroxyglutaryl-[acyl-carrier protein] methyl ester + NADP+ in the cytosol. 3-Oxo-glutaryl-[ACP] methyl ester reductase, encoded by SbBS512_E2231.
- 3-Hydroxyglutaryl-[acyl-carrier protein] methyl ester -> Enoylglutaryl-[acyl-carrier protein] methyl ester + H2O in the cytosol. 3-Oxo-glutaryl-[ACP] methyl ester dehydratase (EC 4.2.1.59), encoded by SbBS512_E0173.
- Enoylglutaryl-[acyl-carrier protein] methyl ester + H+ + NADPH -> Glutaryl-[acyl-carrier protein] methyl ester + NADP+ in the cytosol. Enoylglutaryl-[ACP] methyl ester reductase (EC 1.3.1.10), encoded by SbBS512_E1522.
- Glutaryl-[acyl-carrier protein] methyl ester + H+ + Malonyl-[acyl-carrier protein] -> acyl carrier protein + CO2 + 3-Oxo-pimeloyl-[acyl-carrier protein] methyl ester in the cytosol. 3-Oxo-pimeloyl-[ACP] methyl ester synthase, encoded by SbBS512_E2701.
- H+ + NADPH + 3-Oxo-pimeloyl-[acyl-carrier protein] methyl ester -> 3-Hydroxypimeloyl-[acyl-carrier protein] methyl ester + NADP+ in the cytosol. 3-Oxo-pimeloyl-[ACP] methyl ester reductase, encoded by SbBS512_E2231.
- 3-Hydroxypimeloyl-[acyl-carrier protein] methyl ester -> Enoylpimeloyl-[acyl-carrier protein] methyl ester + H2O in the cytosol. 3-Oxo-pimeloyl-[ACP] methyl ester dehydratase (EC 4.2.1.59), encoded by SbBS512_E0173.
- Enoylpimeloyl-[acyl-carrier protein] methyl ester + H+ + NADPH -> NADP+ + Pimeloyl-[acyl-carrier protein] methyl ester in the cytosol. Enoylpimeloyl-[ACP] methyl ester reductase (EC 1.3.1.10), encoded by SbBS512_E1522.
- H2O + Pimeloyl-[acyl-carrier protein] methyl ester -> Methanol + Pimeloyl-[acyl-carrier protein] in the cytosol. Pimeloyl-[ACP] methyl ester esterase (EC 3.1.1.85), encoded by SbBS512_E3793.
- 3-Methyl-2-oxobutanoate + H2O + 5,10-Methylenetetrahydrofolate -> 2-Dehydropantoate + 5,6,7,8-Tetrahydrofolate in the cytosol. 3-methyl-2-oxobutanoate hydroxymethyltransferase (EC 2.1.2.11), encoded by SbBS512_E0127.
- 2-Dehydropantoate + H+ + NADPH -> NADP+ + (R)-Pantoate in the cytosol. 2-dehydropantoate 2-reductase (EC 1.1.1.169), encoded by SbBS512_E0347 or SbBS512_E4146.
- H2O + NAD+ -> AMP + 2 H+ + NMN in the cytosol. NAD diphosphatase (EC 3.6.1.22, 3.6.1.9), encoded by SbBS512_E4487.
- ATP + H+ + NMN -> NAD+ + Diphosphate in the cytosol. nicotinamide-nucleotide adenylyltransferase (EC 2.7.7.1, 2.7.7.18), encoded by SbBS512_E4937 or SbBS512_E0612.
- H2O + NMN -> Ammonium + Nicotinate D-ribonucleotide in the cytosol. nicotinamide-nucleotide amidase (EC 3.5.1.42), no gene assigned.
- H2O + NMN -> H+ + Nicotinamide + alpha-D-Ribose 5-phosphate in the cytosol. NMN nucleosidase (EC 3.2.2.14), no gene assigned.
- H2O + Nicotinamide -> Nicotinate + Ammonium in the cytosol. nicotinamidase (EC 3.5.1.19), encoded by SbBS512_E2023.
- ATP + NAD+ -> ADP + H+ + NADP+ in the cytosol. NAD kinase (EC 2.7.1.23), encoded by SbBS512_E3004.
- H2O + NAD+ -> ADPribose + H+ + Nicotinamide in the cytosol. NAD nucleosidase (EC 3.2.2.5, 3.2.2.6, 3.5.1.-), no gene assigned.
- H2O + NADP+ -> NAD+ + Phosphate in the cytosol. NADP phosphatase (EC 3.1.3.-, 3.1.3.1, 3.1.3.2), no gene assigned.
- ATP + Deamino-NAD+ + Ammonium -> AMP + H+ + NAD+ + Diphosphate in the cytosol. NAD synthase (nh3) (EC 6.3.1.5, 6.3.5.1), encoded by SbBS512_E1984.
- ATP + H+ + octanoate (n-C8:0) -> AMP + octanoate (protein bound) + Diphosphate in the cytosol. Octanoate non-lipoylated apo domain ligase, encoded by SbBS512_E4933.
- L-Cysteine + SufSE sulfur acceptor complex -> L-Alanine + SufSE with bound sulfur in the cytosol. SUF Cysteine desulfuration, encoded by SbBS512_E1880 and SbBS512_E1881.
- ATP + Thiamin -> ADP + H+ + Thiamin monophosphate in the cytosol. thiamine kinase (EC 2.7.1.89), encoded by SbBS512_E2217.
- S-Adenosyl-L-methionine + NADPH + L-Tyrosine -> p-Cresol + 5'-Deoxyadenosine + dehydroglycine + H+ + L-Methionine + NADP+ in the cytosol. tyrosine lyase (EC 4.1.99.19), encoded by SbBS512_E4481.
- d-biotin d-sulfoxide + H+ + NADH -> Biotin + H2O + NAD+ in the cytosol. Biotin sulfoxide reductase, encoded by SbBS512_E3976.
- H2O + NMN -> Phosphate + N-Ribosylnicotinamide in the extracellular space. nmn hydrolysis (EC 3.1.3.-, 3.1.3.5), encoded by SbBS512_E3108.
- ATP + N-Ribosylnicotinamide -> ADP + H+ + NMN in the cytosol. ribosylnicotinamide kinase (EC 2.7.1.22), encoded by SbBS512_E4937.
- d-biotin d-sulfoxide + H+ + NADPH -> Biotin + H2O + NADP+ in the cytosol. Biotin sulfoxide reductase (EC 1.-.-.-), encoded by SbBS512_E3976.
- 2-Demethylmenaquinone 8 + S-Adenosyl-L-methionine -> S-Adenosyl-L-homocysteine + H+ + Menaquinone 8 in the cytosol. S-adenosylmethione:2-demethylmenaquinone methyltransferase, encoded by SbBS512_E4305.
- L-Aspartate + Menaquinone 8 -> H+ + Iminoaspartate + Menaquinol 8 in the cytosol. L-aspartate oxidase, encoded by nadB.